GCA_000020225.1 (dienerlab/2026_strain_course): peptidoglycan recycling I
Organism: an organism or community that the file does not name
13 reactions and 11 genes.

- H2O + Chitobiose => 2 N-Acetyl-D-glucosamine in the cytosol. chitobiose N-acetylglucosaminohydrolase (EC 3.2.1.52), encoded by CP001071_1_1036 or CP001071_1_1674 or CP001071_1_2025 or CP001071_1_2026 or CP001071_1_2146 or CP001071_1_2158 or CP001071_1_372 or CP001071_1_871. KEGG R00022, R06141; MetaNetX MNXR95628.
- Phosphoenolpyruvate + UDP-N-acetylglucosamine => Phosphate + UDP-N-acetylglucosamine enolpyruvate in the cytosol. Phosphoenolpyruvate:UDP-N-acetyl-D-glucosamine 1-carboxyvinyl-transferase (EC 2.5.1.7), encoded by CP001071_1_1906. KEGG R00660; MetaNetX MNXR105032.
- H+ + NADH + UDP-N-acetylglucosamine enolpyruvate => NAD + UDP-MurNAc in the cytosol. UDP-N-acetylmuramate:NADP+ oxidoreductase (EC 1.3.1.98), encoded by CP001071_1_665. MetaNetX MNXR108012.
- H+ + NADPH + UDP-N-acetylglucosamine enolpyruvate => NADP + UDP-MurNAc in the cytosol. UDP-N-acetylmuramate:NADP+ oxidoreductase (EC 1.3.1.98), encoded by CP001071_1_665. MetaNetX MNXR105041.
- H2O + N-Acetyl-D-glucosamine 6-phosphate => Acetate + D-Glucosamine phosphate in the cytosol. N-Acetyl-D-glucosamine-6-phosphate amidohydrolase (EC 3.5.1.25), encoded by CP001071_1_951. KEGG R02059; MetaNetX MNXR95528.
- H2O + N-Acetyl-D-galactosamine 6-phosphate <=> Acetate + D-Galactosamine 6-phosphate in the cytosol. N-Acetyl-D-galactosamine 6-phosphate amidohydrolase (EC 3.5.1.25), encoded by CP001071_1_951. KEGG R05168; MetaNetX MNXR109369.
- H2O + GA2 => LacCer + N-Acetyl-D-chondrosamine in the cytosol. beta-D-Galactosyl-1,4-beta-D-glucosylceramide N-acetylhexosaminohydrolase (EC 3.2.1.52), encoded by CP001071_1_1036 or CP001071_1_1674 or CP001071_1_2025 or CP001071_1_2026 or CP001071_1_2146 or CP001071_1_2158 or CP001071_1_372 or CP001071_1_871. KEGG R03492, R06001; MetaNetX MNXR108207.
- H2O + Globoside => N-Acetyl-D-chondrosamine + Trihexosylceramide in the cytosol. Trihexosylceramide N-acetylhexosaminohydrolase (EC 3.2.1.52), encoded by CP001071_1_1036 or CP001071_1_1674 or CP001071_1_2025 or CP001071_1_2026 or CP001071_1_2146 or CP001071_1_2158 or CP001071_1_372 or CP001071_1_871. KEGG R04184, R05963; MetaNetX MNXR108717.
- H2O + GM2 => N-Acetyl-D-chondrosamine + GM3 in the cytosol. N-Acetyl-D-galactosaminyl-(N-acetylneuraminyl)-D-galactosyl-D- glucosylceramide N-acetylhexosaminohydrolase (EC 3.2.1.52), encoded by CP001071_1_1036 or CP001071_1_1674 or CP001071_1_2025 or CP001071_1_2026 or CP001071_1_2146 or CP001071_1_2158 or CP001071_1_372 or CP001071_1_871. KEGG R04586, R06004; MetaNetX MNXR108983.
- H2O + Chitobiose => 2 N-Acetyl-beta-D-glucosamine in the cytosol. chitobiose N-acetylglucosaminohydrolase (EC 3.2.1.52), encoded by CP001071_1_1036 or CP001071_1_1674 or CP001071_1_2025 or CP001071_1_2026 or CP001071_1_2146 or CP001071_1_2158 or CP001071_1_372 or CP001071_1_871.
- H2O + GA2 => LacCer + N-Acetyl-beta-D-galactosamine in the cytosol. beta-D-Galactosyl-1,4-beta-D-glucosylceramide N-acetylhexosaminohydrolase (EC 3.2.1.52), encoded by CP001071_1_1036 or CP001071_1_1674 or CP001071_1_2025 or CP001071_1_2026 or CP001071_1_2146 or CP001071_1_2158 or CP001071_1_372 or CP001071_1_871.
- H2O + Globoside => Trihexosylceramide + N-Acetyl-beta-D-galactosamine in the cytosol. Trihexosylceramide N-acetylhexosaminohydrolase (EC 3.2.1.52), encoded by CP001071_1_1036 or CP001071_1_1674 or CP001071_1_2025 or CP001071_1_2026 or CP001071_1_2146 or CP001071_1_2158 or CP001071_1_372 or CP001071_1_871.
- H2O + GM2 => GM3 + N-Acetyl-beta-D-galactosamine in the cytosol. N-Acetyl-D-galactosaminyl-(N-acetylneuraminyl)-D-galactosyl-D- glucosylceramide N-acetylhexosaminohydrolase (EC 3.2.1.52), encoded by CP001071_1_1036 or CP001071_1_1674 or CP001071_1_2025 or CP001071_1_2026 or CP001071_1_2146 or CP001071_1_2158 or CP001071_1_372 or CP001071_1_871.